Histidine metabolism in an organism or community that the file does not name
Subsystem of bin83.mdl (vicru93/Community-scale-metabolic-modelling-in-AD), a genome-scale metabolic model of an organism or community that the file does not name. It holds 10 reactions.
The model file names no subsystems; reactions are grouped by the subsystem or pathway that their identifiers have in BiGG, VMH, KEGG or MetaCyc, so a group may be only a fragment of its pathway.

1. 1-(5-phospho-D-ribosyl)-ATP:diphosphate phospho-alpha-D-ribosyl-transferase, EC 2.4.2.17
   ATP + PRPP -> Phosphoribosyl-ATP + PPi + H+  (cytosol)

2. Phosphoribosyl-ATP pyrophosphohydrolase, EC 3.6.1.31
   H2O + Phosphoribosyl-ATP -> PPi + 2 H+ + Phosphoribosyl-AMP  (cytosol)

3. 1-(5-phospho-D-ribosyl)-AMP 1,6-hydrolase, EC 3.5.4.19
   Phosphoribosyl-AMP + H2O -> phosphoribosylformiminoaicar-phosphate  (cytosol)

4. N-(5'-Phospho-D-ribosylformimino)-5-amino-1- (5''-phospho-D-ribosyl)-4-imidazolecarboxamide ketol-isomerase, EC 5.3.1.16
   H+ + phosphoribosylformiminoaicar-phosphate -> phosphoribulosylformimino-AICAR-phosphate  (cytosol)

5. Imidazole-glycerol-3-phosphate synthase, EC 4.3.2.10, 2.4.2.-, 4.1.3.-
   L-Glutamine + phosphoribulosylformimino-AICAR-phosphate -> D-erythro-imidazol-glycerol-phosphate + AICAR + L-Glutamate + 2 H+  (cytosol)

6. 5-Amino-2-oxopentanoate:2-oxoglutarate aminotransferase, EC 2.6.1.9
   imidazole acetol-phosphate + L-Glutamate -> L-histidinol-phosphate + 2-Oxoglutarate  (cytosol)

7. L-Histidinol-phosphate phosphohydrolase, EC 3.1.3.15
   H2O + L-histidinol-phosphate -> L-Histidinol + Phosphate  (cytosol)

8. L-Histidinol:NAD+ oxidoreductase, EC 1.1.1.23
   NAD + L-Histidinol -> L-Histidinal + NADH + H+  (cytosol)

9. L-Histidinal:NAD+ oxidoreductase, EC 1.1.1.23
   H2O + NAD + L-Histidinal -> NADH + 2 H+ + L-Histidine  (cytosol)

10. D-erythro-1-(Imidazol-4-yl)glycerol 3-phosphate hydro-lyase, EC 4.2.1.19
   D-erythro-imidazol-glycerol-phosphate -> H2O + imidazole acetol-phosphate  (cytosol)